OptFlux repository model iJO1366: Cofactor and Prosthetic Group Biosynthesis (part 2 of 2)
Organism: Escherichia coli str. K-12 substr. MG1655
219 reactions and 179 genes.

- 1.5 O2 + Protoporphyrinogen IX → 3 H2O + Protoporphyrin in the cytoplasm. protoporphyrinogen oxidase (aerobic) (EC 1.3.3.4), encoded by hemG.
- 3 Fumarate + Protoporphyrinogen IX → Protoporphyrin + 3 Succinate in the cytoplasm. protoporphyrinogen oxidase (anaerobic) (EC 1.3.3.4), encoded by hemG.
- 2 S-Adenosyl-L-methionine + Coproporphyrinogen III → 2 CO2 + 2 5'-Deoxyadenosine + 2 L-Methionine + Protoporphyrinogen IX in the cytoplasm. Oxygen Independent coproporphyrinogen-III oxidase (EC 1.3.98.3, 1.3.99.22), encoded by hemN.
- L-Glutamate + 2-Oxo-3-hydroxy-4-phosphobutanoate ⇌ 2-Oxoglutarate + O-Phospho-4-hydroxy-L-threonine in the cytoplasm. O-Phospho-4-hydroxy-L-threonine:2-oxoglutarate aminotransferase (EC 2.6.1.52), encoded by serC.
- 2-Oxoglutarate + H+ + Isochorismate → 2-succinyl-5-enolpyruvyl-6-hydroxy-3-cyclohexene-1-carboxylate + CO2 in the cytoplasm. 2-succinyl-5-enolpyruvyl-6-hydroxy-3-cyclohexene-1-carboxylate synthase (EC 2.2.1.9), encoded by menD.
- 2-succinyl-5-enolpyruvyl-6-hydroxy-3-cyclohexene-1-carboxylate → 2-Succinyl-6-hydroxy-2,4-cyclohexadiene-1-carboxylate + Pyruvate in the cytoplasm. 2-succinyl-6-hydroxy-2,4-cyclohexadiene 1-carboxylate synthase (EC 4.2.99.20), encoded by menH.
- 2-Succinyl-6-hydroxy-2,4-cyclohexadiene-1-carboxylate → H2O + o-Succinylbenzoate in the cytoplasm. O-succinylbenzoate-CoA synthase (EC 4.2.1.113), encoded by menC.
- ATP + Coenzyme A + o-Succinylbenzoate → AMP + Diphosphate + O-Succinylbenzoyl-CoA in the cytoplasm. o-succinylbenzoate-CoA ligase (EC 6.2.1.26), encoded by menE.
- H+ + O-Succinylbenzoyl-CoA → 1,4-dihydroxy-2-napthoyl-CoA + H2O in the cytoplasm. 1,4-dihydroxy-2-napthoyl-CoA synthase, encoded by menB.
- 1,4-dihydroxy-2-napthoyl-CoA + H2O → Coenzyme A + 1,4-Dihydroxy-2-naphthoate + H+ in the cytoplasm. 1,4-dihydroxy-2-napthoyl-CoA thioesterase, encoded by ybgC.
- H2O + O-Phospho-4-hydroxy-L-threonine → 4-Hydroxy-L-threonine + Phosphate in the cytoplasm. 4-Hydroxy-L-threonine synthase (EC 4.2.3, 4.2.3.1), encoded by thrC.
- 5-amino-1-(5-phospho-D-ribosyl)imidazole + H2O + Nicotinamide adenine dinucleotide → 4-Amino-2-methyl-5-phosphomethylpyrimidine + 2 Formate + 3 H+ + Nicotinamide adenine dinucleotide - reduced in the cytoplasm. 4-amino-2-methyl-5-phosphomethylpyrimidine synthetase, encoded by thiC.
- 4-Amino-2-methyl-5-phosphomethylpyrimidine + ATP → 2-Methyl-4-amino-5-hydroxymethylpyrimidine diphosphate + ADP in the cytoplasm. phosphomethylpyrimidine kinase (EC 2.7.4.7), encoded by thiD.
- 2-Methyl-4-amino-5-hydroxymethylpyrimidine diphosphate + H2O → 4-Amino-2-methyl-5-phosphomethylpyrimidine + H+ + Phosphate in the cytoplasm. 2-Methyl-4-amino-5-hydroxymethylpyrimidine diphosphatase, encoded by cof or nudJ.
- L-Aspartate + H+ → beta-Alanine + CO2 in the cytoplasm. aspartate 1-decarboxylase (EC 4.1.1.11), encoded by panD.
- beta-Alanine + ATP + (R)-Pantoate → AMP + H+ + (R)-Pantothenate + Diphosphate in the cytoplasm. pantothenate synthase (EC 6.3.2.1), encoded by panC.
- ATP + (R)-Pantothenate → D-4'-Phosphopantothenate + ADP + H+ in the cytoplasm. pantothenate kinase (EC 2.7.1.33), encoded by coaA.
- D-4'-Phosphopantothenate + CTP + L-Cysteine → N-((R)-4-Phosphopantothenoyl)-L-cysteine + CMP + H+ + Diphosphate in the cytoplasm. phosphopantothenate-cysteine ligase (EC 6.3.2.5), encoded by dfp.
- N-((R)-4-Phosphopantothenoyl)-L-cysteine + H+ → CO2 + Pantetheine 4'-phosphate in the cytoplasm. phosphopantothenoylcysteine decarboxylase (EC 4.1.1.36), encoded by dfp.
- ATP + H+ + Pantetheine 4'-phosphate → Dephospho-CoA + Diphosphate in the cytoplasm. pantetheine-phosphate adenylyltransferase (EC 2.7.7.3), encoded by coaD.
- ATP + Dephospho-CoA → ADP + Coenzyme A + H+ in the cytoplasm. dephospho-CoA kinase (EC 2.7.1.24), encoded by coaE.
- ATP + Dephospho-CoA → 2'-(5''-triphosphoribosyl)-3'-dephospho-CoA + Adenine in the cytoplasm. triphosphoribosyl-dephospho-CoA synthase (EC 2.4.2.52), encoded by citG.
- L-Aspartate + Ubiquinone-8 → H+ + Iminoaspartate + Ubiquinol-8 in the cytoplasm. L-aspartate oxidase, encoded by nadB.
- Dihydroxyacetone phosphate + Iminoaspartate → 2 H2O + Phosphate + Quinolinate in the cytoplasm. quinolinate synthase (EC 2.5.1.72), encoded by nadA.
- 2 H+ + 5-Phospho-alpha-D-ribose 1-diphosphate + Quinolinate → CO2 + Nicotinate D-ribonucleotide + Diphosphate in the cytoplasm. nicotinate-nucleotide diphosphorylase (carboxylating) (EC 2.4.2.19), encoded by nadC.
- 5,6-Dimethylbenzimidazole + Nicotinate D-ribonucleotide → N1-(5-Phospho-alpha-D-ribosyl)-5,6-dimethylbenzimidazole + H+ + Nicotinate in the cytoplasm. Nicotinate-nucleotide dimethylbenzimidazole phosphoribosyltransferase (EC 2.4.2.21), encoded by cobT.
- N1-(5-Phospho-alpha-D-ribosyl)-5,6-dimethylbenzimidazole + H2O → Phosphate + N1-(alpha-D-ribosyl)-5,6-dimethylbenzimidazole in the cytoplasm. alpha-ribazole 5-phosphate phosphatase (EC 3.1.3.73), encoded by cobC.
- Adenosine-GDP-cobinamide + N1-(alpha-D-ribosyl)-5,6-dimethylbenzimidazole → Adenosylcobalamin + GMP + H+ in the cytoplasm. Adenosylcobalamin 5'-phosphate synthase (EC 2.7.8.26), encoded by cobS.
- ATP + Cob(I)alamin + H+ ⇌ Adenosylcobalamin + Inorganic triphosphate in the cytoplasm. cob(I)alamin adenosyltransferase (EC 2.5.1.17), encoded by btuR.
- ATP + Cobinamide + H+ ⇌ Adenosyl cobinamide + Inorganic triphosphate in the cytoplasm. Cobinamide adenyltransferase (EC 2.5.1.17), encoded by btuR.
- Adenosyl cobinamide + ATP → Adenosyl cobinamide phosphate + ADP + H+ in the cytoplasm. Adenosyl cobinamide kinase (EC 2.7.1.156), encoded by cobU.
- Adenosyl cobinamide phosphate + GTP + H+ → Adenosine-GDP-cobinamide + Diphosphate in the cytoplasm. Adenosyl cobinamide phosphate guanyltransferase (EC 2.7.7.62), encoded by cobU.
- ATP + H2O + Nicotinate + 5-Phospho-alpha-D-ribose 1-diphosphate → ADP + Nicotinate D-ribonucleotide + Phosphate + Diphosphate in the cytoplasm. nicotinic acid mononucleotide pyrophosphorylase (EC 2.4.2.11), encoded by pncB.
- L-Aspartate + Menaquinone 8 → H+ + Iminoaspartate + Menaquinol 8 in the cytoplasm. L-aspartate oxidase, encoded by nadB.
- L-Aspartate + Fumarate → H+ + Iminoaspartate + Succinate in the cytoplasm. L-aspartate oxidase (EC 1.5.99), encoded by nadB.
- L-Aspartate + O2 → H+ + Hydrogen peroxide + Iminoaspartate in the cytoplasm. L-aspartate oxidase (EC 1.4.3.16), encoded by nadB.
- d-biotin d-sulfoxide + H+ + Nicotinamide adenine dinucleotide - reduced → Biotin + H2O + Nicotinamide adenine dinucleotide in the cytoplasm. Biotin sulfoxide reductase, encoded by bisC.
- d-biotin d-sulfoxide + H+ + Nicotinamide adenine dinucleotide phosphate - reduced → Biotin + H2O + Nicotinamide adenine dinucleotide phosphate in the cytoplasm. Biotin sulfoxide reductase (EC 1.-.-.-), encoded by bisC.
- chorismate → 4-Hydroxybenzoate + Pyruvate in the cytoplasm. Chorismate pyruvate lyase (EC 4.1.3.40), encoded by ubiC.
- GTP + H2O → cyclic pyranopterin monophosphate + Diphosphate in the cytoplasm. cyclic pyranopterin monophosphate synthase (EC 4.1.99.18), encoded by moaA and moaC.
- D-Ribulose 5-phosphate → 3,4-dihydroxy-2-butanone 4-phosphate + Formate + H+ in the cytoplasm. 3,4-Dihydroxy-2-butanone-4-phosphate synthase (EC 4.1.99.12), encoded by ribB.
- 4-(1-D-Ribitylamino)-5-aminouracil + 3,4-dihydroxy-2-butanone 4-phosphate → 6,7-Dimethyl-8-(1-D-ribityl)lumazine + 2 H2O + Phosphate in the cytoplasm. riboflavin synthase (EC 2.5.1.9), encoded by ribC.
- 2 6,7-Dimethyl-8-(1-D-ribityl)lumazine → 4-(1-D-Ribitylamino)-5-aminouracil + Riboflavin in the cytoplasm. riboflavin synthase (EC 2.5.1.9), encoded by ribE.
- H+ + Nicotinamide adenine dinucleotide phosphate - reduced + Riboflavin → Nicotinamide adenine dinucleotide phosphate + Reduced riboflavin in the cytoplasm. flavin reductase (EC 1.5.1.30), encoded by fre or (cysI and cysJ).
- H+ + Nicotinamide adenine dinucleotide - reduced + Riboflavin → Nicotinamide adenine dinucleotide + Reduced riboflavin in the cytoplasm. flavin reductase (NAD) (EC 1.5.1.30), encoded by fre.
- ATP + Riboflavin → ADP + FMN + H+ in the cytoplasm. riboflavin kinase (EC 2.7.1.26), encoded by ribF.
- ATP + FMN + H+ → Flavin adenine dinucleotide oxidized + Diphosphate in the cytoplasm. FMN adenylyltransferase (EC 2.7.7.2), encoded by ribF.
- FMN + H+ + Nicotinamide adenine dinucleotide - reduced → Reduced FMN + Nicotinamide adenine dinucleotide in the cytoplasm. FMN reductase (EC 1.5.1.-, 1.5.1.36, 1.5.1.39), encoded by ssuE or fre.
- FMN + H+ + Nicotinamide adenine dinucleotide phosphate - reduced → Reduced FMN + Nicotinamide adenine dinucleotide phosphate in the cytoplasm. FMN reductase (EC 1.5.1.-, 1.5.1.38, 1.5.1.39), encoded by fre or ssuE or (cysI and cysJ).
- 2,3-dihydroxybenzoylserine + H2O → 2,3-Dihydroxybenzoate + L-Serine in the cytoplasm. 2,3-dihydroxybenzoylserine hydrolase, no gene assigned.
- 2,3-Dihydro-2,3-dihydroxybenzoate + Nicotinamide adenine dinucleotide ⇌ 2,3-Dihydroxybenzoate + H+ + Nicotinamide adenine dinucleotide - reduced in the cytoplasm. 2,3-dihydro-2,3-dihydroxybenzoate dehydrogenase (EC 1.3.1.28), encoded by entA.
- 2,3-Dihydroxybenzoate + ATP + H+ → (2,3-Dihydroxybenzoyl)adenylate + Diphosphate in the cytoplasm. 2,3-dihydroxybenzoate adenylate synthase (EC 2.7.7.58), encoded by entE.
- 3 (2,3-Dihydroxybenzoyl)adenylate + 3 L-seryl-AMP → 6 AMP + Enterochelin + 9 H+ in the cytoplasm. enterochelin synthase, encoded by entD.
- ATP + H+ + L-Serine ⇌ Diphosphate + L-seryl-AMP in the cytoplasm. (L-seryl)adenylate synthase, encoded by entF.
- ATP + 1-deoxy-D-xylulose → ADP + 1-deoxy-D-xylulose 5-phosphate + H+ in the cytoplasm. 1-Deoxy-D-xylulose kinase (EC 2.7.1), encoded by xylB.
- D-Erythrose 4-phosphate + H2O + Nicotinamide adenine dinucleotide ⇌ 4-Phospho-D-erythronate + 2 H+ + Nicotinamide adenine dinucleotide - reduced in the cytoplasm. Erythrose 4-phosphate dehydrogenase (EC 1.2.1.72), encoded by epd or gapA.
- 4-Phospho-D-erythronate + Nicotinamide adenine dinucleotide ⇌ H+ + Nicotinamide adenine dinucleotide - reduced + 2-Oxo-3-hydroxy-4-phosphobutanoate in the cytoplasm. Erythronate 4-phosphate (4per) dehydrogenase (EC 1.1.1.290), encoded by pdxB.
- Flavin adenine dinucleotide oxidized + H+ + Nicotinamide adenine dinucleotide - reduced → Flavin adenine dinucleotide reduced + Nicotinamide adenine dinucleotide in the cytoplasm. FAD reductase (EC 1.5.1.36, 1.5.1.37, 1.5.1.45), encoded by fre.
- Flavin adenine dinucleotide oxidized + H+ + Nicotinamide adenine dinucleotide phosphate - reduced → Flavin adenine dinucleotide reduced + Nicotinamide adenine dinucleotide phosphate in the cytoplasm. FAD reductase (EC 1.5.1.30, 1.5.1.45), encoded by cysI and cysJ.
- ATP + GDP → AMP + H+ + Guanosine 3',5'-bis(diphosphate) in the cytoplasm. GDP diphosphokinase (EC 2.7.6.5), encoded by relA or spoT.
- H2O + Guanosine 3',5'-bis(diphosphate) → GDP + Diphosphate in the cytoplasm. guanosine-3',5'-bis(diphosphate) 3'-diphosphatase (EC 3.1.7.2), encoded by spoT.
- Reduced glutathione + H2O → Cys-Gly + L-Glutamate in the periplasm. glutathione hydralase (periplasmic) (EC 3.4.19, 3.4.19.13), encoded by ggt.
- GTP + H2O → 2-Amino-4-hydroxy-6-(erythro-1,2,3-trihydroxypropyl)dihydropteridine triphosphate + Formate + H+ in the cytoplasm. GTP cyclohydrolase I (EC 3.5.4.16), encoded by folE.
- 2-Amino-4-hydroxy-6-(erythro-1,2,3-trihydroxypropyl)dihydropteridine triphosphate + H2O → Acetaldehyde + 6-carboxy-5,6,7,8-tetrahydropterin + H+ + Inorganic triphosphate in the cytoplasm. 6-carboxy-5,6,7,8-tetrahydropterin synthase (EC 4.1.2.50), encoded by queD.
- 6-carboxy-5,6,7,8-tetrahydropterin + H+ → 7-deaza-7-carboxyguanine + Ammonium in the cytoplasm. 7-deaza-7-carboxyguanine synthase (EC 4.3.99.3), no gene assigned.
- ATP + 7-deaza-7-carboxyguanine + Ammonium → ADP + H+ + H2O + Phosphate + 7-cyano-7-carbaguanine in the cytoplasm. 7-cyano-7-carbaguanine synthase (EC 6.3.4.20), encoded by queC.
- 3 H+ + 2 Nicotinamide adenine dinucleotide phosphate - reduced + 7-cyano-7-carbaguanine → 2 Nicotinamide adenine dinucleotide phosphate + 7-aminomethyl-7-deazaguanine in the cytoplasm. 7-cyano-7-deazaguanine reductase (EC 1.7.1.13), encoded by queF.
- 2-Amino-4-hydroxy-6-(erythro-1,2,3-trihydroxypropyl)dihydropteridine triphosphate ⇌ dihydromonapterin-triphosphate in the cytoplasm. dihydroneopterin triphosphate 2'-epimerase (EC 5.1.99.), encoded by folX.
- 2-Amino-4-hydroxy-6-(erythro-1,2,3-trihydroxypropyl)dihydropteridine triphosphate + H2O → Dihydroneopterin monophosphate + H+ + Diphosphate in the cytoplasm. Dihydroneopterin triphosphate pyrophosphatase (EC 3.6.1.67), encoded by mutT or nudB.
- Dihydroneopterin monophosphate + H2O → Dihydroneopterin + Phosphate in the cytoplasm. Dihydroneopterin monophosphate dephosphorylase (EC 3.6.1, 3.6.1.-), no gene assigned.
- Dihydroneopterin ⇌ 6-hydroxymethyl dihydropterin + Glycolaldehyde in the cytoplasm. dihydroneopterin aldolase reversible (EC 4.1.2.25), encoded by folB.
- 6-hydroxymethyl dihydropterin + ATP → 6-hydroxymethyl-dihydropterin pyrophosphate + AMP + H+ in the cytoplasm. 6-hydroxymethyl-dihydropterin pyrophosphokinase (EC 2.7.6.3), encoded by folK.
- Dihydroneopterin ⇌ Dihydromonapterin in the cytoplasm. Dihydroneopterin epimerase, encoded by folB.
- Dihydromonapterin + H+ + Nicotinamide adenine dinucleotide phosphate - reduced → Nicotinamide adenine dinucleotide phosphate + Tetrahydromonapterin in the cytoplasm. Dihydromonapterin reductase, encoded by folM.
- GTP + 3 H2O → 2,5-Diamino-6-(ribosylamino)-4-(3H)-pyrimidinone 5'-phosphate + Formate + 2 H+ + Diphosphate in the cytoplasm. GTP cyclohydrolase II (25drapp) (EC 3.5.4.25), encoded by ribA.
- 2,5-Diamino-6-(ribosylamino)-4-(3H)-pyrimidinone 5'-phosphate + H+ + H2O → 5-Amino-6-(5'-phosphoribosylamino)uracil + Ammonium in the cytoplasm. diaminohydroxyphosphoribosylaminopryrimidine deaminase (25drapp) (EC 3.5.4.26), encoded by ribD.
- 5-Amino-6-(5'-phosphoribosylamino)uracil + H+ + Nicotinamide adenine dinucleotide phosphate - reduced → 5-Amino-6-(5'-phosphoribitylamino)uracil + Nicotinamide adenine dinucleotide phosphate in the cytoplasm. 5-amino-6-(5-phosphoribosylamino)uracil reductase (EC 1.1.1.193), encoded by ribD.
- 5-Amino-6-(5'-phosphoribitylamino)uracil + H2O → 4-(1-D-Ribitylamino)-5-aminouracil + Phosphate in the cytoplasm. pyrimidine phosphatase (EC 3.1.3.-, 3.1.3.104), no gene assigned.
- ATP + GTP → AMP + Guanosine 3'-diphosphate 5'-triphosphate + H+ in the cytoplasm. GTP diphosphokinase (EC 2.7.6.5), encoded by relA.
- Guanosine 3'-diphosphate 5'-triphosphate + H2O → GTP + Diphosphate in the cytoplasm. guanosine 3'-diphosphate 5'-triphosphate 3'-diphosphatase (EC 3.1.7.2), encoded by spoT.
- Guanosine 3'-diphosphate 5'-triphosphate + H2O → H+ + Phosphate + Guanosine 3',5'-bis(diphosphate) in the cytoplasm. guanosine-5'-triphosphate,3'-diphosphate diphosphatase (EC 3.6.1.40), encoded by gpp.
- 4-Methyl-5-(2-hydroxyethyl)-thiazole + ATP → 4-Methyl-5-(2-phosphoethyl)-thiazole + ADP + H+ in the cytoplasm. hydroxyethylthiazole kinase (EC 2.7.1.50), encoded by thiM.
- 4-Amino-5-hydroxymethyl-2-methylpyrimidine + ATP → 4-Amino-2-methyl-5-phosphomethylpyrimidine + ADP + H+ in the cytoplasm. hydroxymethylpyrimidine kinase (ATP) (EC 2.7.1.49), encoded by thiD or pdxK.
- chorismate ⇌ Isochorismate in the cytoplasm. isochorismate synthase (EC 5.4.99.6), encoded by menF.
- H2O + Isochorismate → 2,3-Dihydro-2,3-dihydroxybenzoate + Pyruvate in the cytoplasm. isochorismatase (EC 3.3.2.1), encoded by entB.
- chorismate → Isochorismate in the cytoplasm. Isochorismate Synthase, encoded by entC.
- ATP + Lipoate → lipoyl-AMP + Diphosphate in the cytoplasm. Lipoate-ATP adenylate transferase (EC 2.7.7.63, 6.3.1.20), encoded by lplA.
- lipoyl-AMP → AMP + lipoate (protein bound) in the cytoplasm. Lipoyl-adenylate protein ligase, encoded by lplA.
- H+ + Octanoyl-ACP (n-C8:0ACP) → acyl carrier protein + octanoate (protein bound) in the cytoplasm. Lipoyl(octanoyl) transferase, encoded by lipB.
- S-Adenosyl-L-methionine + Malonyl-CoA → S-Adenosyl-L-homocysteine + malonyl-CoA methyl ester in the cytoplasm. Malonyl-CoA methyltransferase, encoded by bioC.
- H+ + Malonyl-[acyl-carrier protein] + malonyl-CoA methyl ester → CO2 + Coenzyme A + 3-Oxo-glutaryl-[acyl-carrier protein] methyl ester in the cytoplasm. 3-Oxo-glutaryl-[ACP] methyl ester synthase, encoded by fabH.
- H+ + Nicotinamide adenine dinucleotide phosphate - reduced + 3-Oxo-glutaryl-[acyl-carrier protein] methyl ester → 3-Hydroxyglutaryl-[acyl-carrier protein] methyl ester + Nicotinamide adenine dinucleotide phosphate in the cytoplasm. 3-Oxo-glutaryl-[ACP] methyl ester reductase (EC 1.1.1.100), encoded by fabG.
- 3-Hydroxyglutaryl-[acyl-carrier protein] methyl ester → Enoylglutaryl-[acyl-carrier protein] methyl ester + H2O in the cytoplasm. 3-Oxo-glutaryl-[ACP] methyl ester dehydratase (EC 4.2.1.59), encoded by fabZ.
- Enoylglutaryl-[acyl-carrier protein] methyl ester + H+ + Nicotinamide adenine dinucleotide phosphate - reduced → Glutaryl-[acyl-carrier protein] methyl ester + Nicotinamide adenine dinucleotide phosphate in the cytoplasm. Enoylglutaryl-[ACP] methyl ester reductase (EC 1.3.1.10), encoded by fabI.
- Glutaryl-[acyl-carrier protein] methyl ester + H+ + Malonyl-[acyl-carrier protein] → acyl carrier protein + CO2 + 3-Oxo-pimeloyl-[acyl-carrier protein] methyl ester in the cytoplasm. 3-Oxo-pimeloyl-[ACP] methyl ester synthase (EC 2.3.1.41), encoded by fabB.
- H+ + Nicotinamide adenine dinucleotide phosphate - reduced + 3-Oxo-pimeloyl-[acyl-carrier protein] methyl ester → 3-Hydroxypimeloyl-[acyl-carrier protein] methyl ester + Nicotinamide adenine dinucleotide phosphate in the cytoplasm. 3-Oxo-pimeloyl-[ACP] methyl ester reductase (EC 1.1.1.100), encoded by fabG.
- 3-Hydroxypimeloyl-[acyl-carrier protein] methyl ester → Enoylpimeloyl-[acyl-carrier protein] methyl ester + H2O in the cytoplasm. 3-Oxo-pimeloyl-[ACP] methyl ester dehydratase (EC 4.2.1.59), encoded by fabZ.
- Enoylpimeloyl-[acyl-carrier protein] methyl ester + H+ + Nicotinamide adenine dinucleotide phosphate - reduced → Nicotinamide adenine dinucleotide phosphate + Pimeloyl-[acyl-carrier protein] methyl ester in the cytoplasm. Enoylpimeloyl-[ACP] methyl ester reductase (EC 1.3.1.10), encoded by fabI.
- H2O + Pimeloyl-[acyl-carrier protein] methyl ester → Methanol + Pimeloyl-[acyl-carrier protein] in the cytoplasm. Pimeloyl-[ACP] methyl ester esterase (EC 3.1.1.85), encoded by bioH.
- 3-Methyl-2-oxobutanoate + H2O + 5,10-Methylenetetrahydrofolate → 2-Dehydropantoate + 5,6,7,8-Tetrahydrofolate in the cytoplasm. 3-methyl-2-oxobutanoate hydroxymethyltransferase (EC 2.1.2.11), encoded by panB.
- 2-Dehydropantoate + H+ + Nicotinamide adenine dinucleotide phosphate - reduced → Nicotinamide adenine dinucleotide phosphate + (R)-Pantoate in the cytoplasm. 2-dehydropantoate 2-reductase (EC 1.1.1.169), encoded by panE or ilvC.
- H2O + Nicotinamide adenine dinucleotide → AMP + 2 H+ + NMN in the cytoplasm. NAD diphosphatase (EC 3.6.1.22), encoded by nudC or ligA.
- ATP + H+ + NMN → Nicotinamide adenine dinucleotide + Diphosphate in the cytoplasm. nicotinamide-nucleotide adenylyltransferase (EC 2.7.7.1), encoded by nadR or nadD.
- H2O + NMN → Ammonium + Nicotinate D-ribonucleotide in the cytoplasm. nicotinamide-nucleotide amidase (EC 3.5.1.42), no gene assigned.
- H2O + NMN → H+ + Nicotinamide + alpha-D-Ribose 5-phosphate in the cytoplasm. NMN nucleosidase (EC 3.2.2.14), no gene assigned.
- H2O + Nicotinamide → Nicotinate + Ammonium in the cytoplasm. nicotinamidase (EC 3.5.1.19), encoded by pncA.
- ATP + Nicotinamide adenine dinucleotide → ADP + H+ + Nicotinamide adenine dinucleotide phosphate in the cytoplasm. NAD kinase (EC 2.7.1.23), encoded by nadK.
- H2O + Nicotinamide adenine dinucleotide → ADPribose + H+ + Nicotinamide in the cytoplasm. NAD nucleosidase (EC 3.2.2.5), no gene assigned.
- H2O + Nicotinamide adenine dinucleotide phosphate → Nicotinamide adenine dinucleotide + Phosphate in the cytoplasm. NADP phosphatase (EC 3.1.3.-, 3.1.3.1, 3.1.3.2), no gene assigned.
- ATP + Deamino-NAD+ + Ammonium → AMP + H+ + Nicotinamide adenine dinucleotide + Diphosphate in the cytoplasm. NAD synthase (nh3) (EC 6.3.1.5), encoded by nadE.
- ATP + H+ + octanoate (n-C8:0) → AMP + octanoate (protein bound) + Diphosphate in the cytoplasm. Octanoate non-lipoylated apo domain ligase, encoded by lplA.
- ATP + Thiamin → ADP + H+ + Thiamin monophosphate in the cytoplasm. thiamine kinase (EC 2.7.1.89), encoded by thiK.
- S-Adenosyl-L-methionine + Nicotinamide adenine dinucleotide phosphate - reduced + L-Tyrosine → p-Cresol + 5'-Deoxyadenosine + dehydroglycine + H+ + L-Methionine + Nicotinamide adenine dinucleotide phosphate in the cytoplasm. tyrosine lyase (EC 4.1.99.19), encoded by thiG.